Clostridioides_9 (cgj-tang/MAMBO_MCMC_run), a genome-scale metabolic model of an organism or community that the file does not name: subsystems with one or two reactions
The model file names no subsystems; reactions are grouped by the subsystem or pathway that their identifiers have in BiGG, VMH, KEGG or MetaCyc, so a group may be only a fragment of its pathway.

1. ATP:acetate phosphotransferase, EC 2.7.2.1, 2.7.2.15
   ATP + Acetate + H+ <-> ADP + Acetylphosphate  (cytosol_0)
   Genes: kb|g.3022.peg.675
Subsystem: Taurine and hypotaurine metabolism

1. ATP:lipoate adenylyltransferase, EC 2.7.7.63
   ATP + H+ + Lipoate <-> PPi + Lipoyl-AMP  (cytosol_0)
   Genes: (kb|g.3022.peg.3294) or (kb|g.3022.peg.231)
Subsystem: Lipoic acid metabolism

1. 3 Hydroxybutanoate NAD oxidoreductase, EC 1.1.1.30
   NAD + (R)-3-Hydroxybutanoate <-> NADH + H+ + Acetoacetate  (cytosol_0)
   Genes: kb|g.3022.peg.2225
2. Succinyl-CoA:3-oxo-acid CoA-transferase, EC 2.8.3.5
   Succinyl-CoA + Acetoacetate <-> Succinate + Acetoacetyl-CoA  (cytosol_0)
   Genes: (kb|g.3022.peg.2126) and (kb|g.3022.peg.2734)
Subsystem: Synthesis and degradation of ketone bodies

1. arsenite transporter via uniport
   Arsenite [cytosol_0] <-> Arsenite [extracellular_0]
   Genes: kb|g.3022.peg.887
Subsystem: arsenic detoxification (mammals)

1. rxn04454, EC 4.2.99.21
   Isochorismate -> Pyruvate + SALC  (cytosol_0)
   Genes: kb|g.3022.peg.2227
2. Isochorismate pyruvate-hydrolase, EC 3.3.2.1
   H2O + Isochorismate -> Pyruvate + 2,3-Dihydroxy-2,3-dihydrobenzoate  (cytosol_0)
   Genes: (kb|g.3022.peg.973) or (kb|g.3022.peg.3682)
Subsystem: Biosynthesis of siderophore group nonribosomal peptides

1. S-(5-deoxy-D-ribos-5-yl)-L-homocysteine homocysteine-lyase, EC 4.4.1.21
   S-Ribosylhomocysteine -> Homocysteine + 4-5-dihydroxy-2-3-pentanedione  (cytosol_0)
   Genes: kb|g.3022.peg.3272
Subsystem: S-adenosyl-L-methionine cycle I

1. ATP:selenide, water phosphotransferase, EC 2.7.9.3
   H2O + ATP + Selenide <-> Phosphate + AMP + 2 H+ + Selenophosphate  (cytosol_0)
   Genes: kb|g.3022.peg.1765
Subsystem: Selenocompound metabolism

1. GTP 7,8-8,9-dihydrolase, EC 3.5.4.16
   H2O + GTP -> Formate + H+ + 7,8-Dihydroneopterin 3'-triphosphate  (cytosol_0)
   Genes: kb|g.3022.peg.519
2. 1,4-dihydroxy-2-naphthoate octaprenyltransferase, EC 2.5.1.74
   H+ + 1-4-Dihydroxy-2-naphthoate + Farnesylfarnesylgeraniol -> CO2 + PPi + 2-Demethylmenaquinol 8  (cytosol_0)
   Genes: unknown gene
Subsystem: superpathway of chorismate metabolism

1. L-Alanine racemase, EC 5.1.1.1
   L-Alanine <-> D-Alanine  (cytosol_0)
   Genes: kb|g.3022.peg.2314
2. D-AlanineD-Alanine ligase (ADP-forming), EC 6.3.2.4
   ATP + 2 D-Alanine -> ADP + Phosphate + H+ + Ala-Ala  (cytosol_0)
   Genes: kb|g.3022.peg.221
Subsystem: D-Alanine metabolism

1. L-Aspartate 1-carboxy-lyase, EC 4.1.1.11, 4.1.1.15
   L-Aspartate + H+ -> CO2 + beta-Alanine  (cytosol_0)
   Genes: unknown gene
2. Pantoate beta alanine ligase AMP forming, EC 6.3.2.1
   ATP + beta-Alanine + Pantoate -> PPi + AMP + PAN  (cytosol_0)
   Genes: kb|g.3022.peg.140
Subsystem: beta-Alanine metabolism

1. Glycerol:NAD+ oxidoreductase, EC 1.1.1.-, 1.1.1.1, 1.1.1.21
   NAD + Glycerol <-> NADH + H+ + D-Glyceraldehyde  (cytosol_0)
   Genes: (kb|g.3022.peg.3623) or (kb|g.3022.peg.2099) or (kb|g.3022.peg.2060) or (kb|g.3022.peg.2789) or (kb|g.3022.peg.1990) or (kb|g.3022.peg.2702)
2. ATP:glycerol 3-phosphotransferase, EC 2.7.1.30
   ATP + Glycerol <-> ADP + Glycerol-3-phosphate  (cytosol_0)
   Genes: (kb|g.3022.peg.3658) or (kb|g.3022.peg.322)
Subsystem: Glycerolipid metabolism

1. GGTT, EC 2.5.1.81
   Isopentenyldiphosphate + Geranylgeranyl diphosphate -> PPi + pendp  (cytosol_0)
   Genes: kb|g.3022.peg.2487
Subsystem: ophiobolin F biosynthesis

1. 2,5-Dihydro-5-oxofuran-2-acetate lyase (decyclizing), EC 5.5.1.1
   Muconolactone <-> H+ + cis,cis-Muconate  (cytosol_0)
   Genes: kb|g.3022.peg.281
Subsystem: catechol degradation to beta-ketoadipate

1. glutathione hydralase (periplasmic), EC 2.3.2.2, 3.4.19.13
   H2O + GSH <-> L-Glutamate + Cys-Gly  (cytosol_0)
   Genes: kb|g.3022.peg.362
2. membrane alanyl aminopeptidase, EC 3.4.11.1, 3.4.11.2, 3.4.11.23
   H2O + Cys-Gly <-> Glycine + L-Cysteine  (cytosol_0)
   Genes: ((kb|g.3022.peg.1550) or (kb|g.3022.peg.1854) or (kb|g.3022.peg.1702)) or (kb|g.3022.peg.3321) or ((kb|g.3022.peg.3667) or (kb|g.3022.peg.827)) or (kb|g.3022.peg.516)
Subsystem: Glutathione metabolism

1. D-Arabinose-5-phosphate ketol-isomerase, EC 5.3.1.13
   D-Arabinose5-phosphate <-> D-Ribulose5-phosphate  (cytosol_0)
   Genes: (kb|g.3022.peg.3235) or (kb|g.3022.peg.2427)
Subsystem: superpathway of (Kdo)2-lipid A biosynthesis

1. stearoyl-glycerol-3-phosphate O-acyltransferase, EC 2.3.1.15
   Glycerol-3-phosphate + strcoa -> CoA + 1-octadecanoyl-sn-glycerol 3-phosphate  (cytosol_0)
   Genes: (kb|g.3022.peg.1060) and (kb|g.3022.peg.349)
Subsystem: superpathway of phospholipid biosynthesis I (bacteria)

1. D-Fructose 6-phosphate:D-glyceraldehyde-3-phosphate glycolaldehyde, EC 2.2.1.1
   D-fructose-6-phosphate + Glyceraldehyde3-phosphate <-> D-Xylulose5-phosphate + D-Erythrose4-phosphate  (cytosol_0)
   Genes: ((kb|g.3022.peg.2502) or (kb|g.3022.peg.1119)) or ((kb|g.3022.peg.2633) or (kb|g.3022.peg.1109))
2. Sedoheptulose 1,7-bisphosphate D-glyceraldehyde-3-phosphate-lyase, EC 4.1.2.-, 4.1.2.13
   Sedoheptulose 1,7-bisphosphate <-> Glycerone-phosphate + D-Erythrose4-phosphate  (cytosol_0)
   Genes: (kb|g.3022.peg.3840) or (kb|g.3022.peg.2398)
Subsystem: Carbon fixation in photosynthetic organisms

1. L-Tyrosine carboxy-lyase, EC 4.1.1.25, 4.1.1.28
   H+ + L-Tyrosine -> CO2 + Tyramine  (cytosol_0)
   Genes: kb|g.3022.peg.2100
Subsystem: Tyrosine metabolism

1. ATP synthase (four protons for one ATP), EC 3.6.3.14, 7.1.2.2
   ADP [cytosol_0] + Phosphate [cytosol_0] + 4 H+ [extracellular_0] <-> H2O [cytosol_0] + ATP [cytosol_0] + 3 H+ [cytosol_0]
   Genes: (kb|g.3022.peg.2993) and (kb|g.3022.peg.2136) and (kb|g.3022.peg.2802) and ((kb|g.3022.peg.2046) or (kb|g.3022.peg.2562)) and (kb|g.3022.peg.2363) and (kb|g.3022.peg.2016) and (kb|g.3022.peg.2159) and (kb|g.3022.peg.2556) and (kb|g.3022.peg.2649)
Subsystem: ATP biosynthesis

1. ATP:Sedoheptulose 7-phosphate 1-phosphotransferase, EC 2.7.1.11
   ATP + Sedoheptulose7-phosphate <-> ADP + Sedoheptulose 1,7-bisphosphate  (cytosol_0)
   Genes: (kb|g.3022.peg.2836) or (kb|g.3022.peg.2098)
Subsystem: sedoheptulose bisphosphate bypass

1. L-Tryptophan decarboxy-lyase, EC 4.1.1.105, 4.1.1.28
   L-Tryptophan + H+ -> CO2 + Tryptamine  (cytosol_0)
   Genes: kb|g.3022.peg.2100
Subsystem: Tryptophan metabolism

1. D-lactate dehydrogenase, EC 1.1.-.-, 1.1.2.4, 1.1.5.-
   D-Lactate + Ubiquinone-8 -> Pyruvate + Ubiquinol-8  (cytosol_0)
   Genes: kb|g.3022.peg.3405
Subsystem: superpathway of methylglyoxal degradation

1. fatty-acid--CoA ligase (octadecanoate), EC 6.2.1.3
   ATP + CoA + H+ + ocdca -> PPi + AMP + strcoa  (cytosol_0)
   Genes: kb|g.3022.peg.2201
2. fatty-acid--CoA ligase (tetradecanoate), EC 6.2.1.3
   ATP + CoA + H+ + Myristic acid -> PPi + AMP + Myristoyl-CoA  (cytosol_0)
   Genes: kb|g.3022.peg.2201
Subsystem: long-chain fatty acid activation

1. NADH dehydrogenase (ubiquinone-8 ), EC 1.6.5.2, 1.6.5.3, 1.6.5.9
   NADH + H+ + Ubiquinone-8 -> NAD + Ubiquinol-8  (cytosol_0)
   Genes: (kb|g.3022.peg.1291) or (kb|g.3022.peg.1450)
Subsystem: aerobic respiration I (cytochrome c)

1. molybdate transport via ABC system, EC 3.6.3.29, 3.A.1.8.-
   H2O [cytosol_0] + ATP [cytosol_0] + Molybdate [extracellular_0] -> ADP [cytosol_0] + Phosphate [cytosol_0] + H+ [cytosol_0] + Molybdate [cytosol_0]
   Genes: kb|g.3022.peg.3765
Subsystem: molybdenum cofactor biosynthesis

1. (5-Glutamyl)-peptide:amino-acid 5-glutamyltransferase, EC 2.3.2.2
   L-Glutamate + L-3-Cyanoalanine <-> H2O + gamma-Glutamyl-beta-cyanoalanine  (cytosol_0)
   Genes: kb|g.3022.peg.362
Subsystem: Cyanoamino acid metabolism

1. Propanoyl-CoA:acetyl-CoA C-acyltransferase, EC 2.3.1.16, 2.3.1.9
   Acetyl-CoA + Propionyl-CoA <-> CoA + 2-Methylacetoacetyl-CoA  (cytosol_0)
   Genes: kb|g.3022.peg.2033
Subsystem: Valine, leucine and isoleucine degradation

1. (2-Aminoethyl)phosphonate:pyruvate aminotransferase, EC 2.6.1.37
   Pyruvate + Ciliatine <-> L-Alanine + Phosphonoacetaldehyde  (cytosol_0)
   Genes: kb|g.3022.peg.2280
Subsystem: Phosphonate and phosphinate metabolism

1. L-Aspartate-4-semialdehyde hydro-lyase (adding pyruvate and, EC 4.2.1.52
   Pyruvate + L-Aspartate4-semialdehyde -> 2 H2O + H+ + Dihydrodipicolinate  (cytosol_0)
   Genes: (kb|g.3022.peg.2059) or (kb|g.3022.peg.2428) or (kb|g.3022.peg.3569) or (kb|g.3022.peg.2271)
Subsystem: L-lysine biosynthesis I

1. Biotin:CoA ligase (AMP-forming), EC 6.2.1.11, 6.3.4.10, 6.3.4.11
   PPi + Biotinyl-5-AMP -> ATP + H+ + BIOT  (cytosol_0)
   Genes: kb|g.3022.peg.3557
Subsystem: Biotin metabolism

1. dihydoorotic acid dehydrogenase (quinone8), EC 1.3.3.1, 1.3.5.2
   S-Dihydroorotate + Ubiquinone-8 -> Orotate + Ubiquinol-8  (cytosol_0)
   Genes: ((kb|g.3022.peg.1882) or (kb|g.3022.peg.2955)) or (unknown gene and (kb|g.3022.peg.1076))
Subsystem: superpathway of histidine, purine, and pyrimidine biosynthesis

1. (S)-3-Hydroxybutanoyl-CoA:NADP+ oxidoreductase, EC 1.1.1.157
   NADP + (S)-3-Hydroxybutyryl-CoA <-> NADPH + H+ + Acetoacetyl-CoA  (cytosol_0)
   Genes: kb|g.3022.peg.593
Subsystem: Benzoate degradation

1. Acetyl-CoA:acetyl-CoA C-acetyltransferase, EC 2.3.1.9
   2 Acetyl-CoA <-> CoA + Acetoacetyl-CoA  (cytosol_0)
   Genes: (kb|g.3022.peg.2033) or ((kb|g.3022.peg.947) or (kb|g.3022.peg.2033) or (kb|g.3022.peg.2705))
Subsystem: Fatty Acid Degradation

1. Pyrophosphate phosphohydrolase, EC 3.6.1.1
   H2O + PPi -> 2 Phosphate + 2 H+  (cytosol_0)
   Genes: kb|g.3022.peg.3399
Subsystem: (aminomethyl)phosphonate degradation

1. rxn04712, EC 4.1.99.-
   Fumarate + 2-Methylnaphthalene -> Naphthyl-2-methyl-succinic acid  (cytosol_0)
   Genes: kb|g.3022.peg.2227
Subsystem: Naphthalene degradation

1. Acetoin dehydrogenase, EC 2.3.1.190
   NAD + CoA + ACTN <-> NADH + Acetyl-CoA + H+ + Acetaldehyde  (cytosol_0)
   Genes: (kb|g.3022.peg.1120) and unknown genes
Subsystem: acetoin degradation

1. L-2-amino-3-oxobutanoate decarboxylation (spontaneous)
   CO2 + Aminoacetone <-> H+ + L-2-Amino-acetoacetate  (cytosol_0)
   Genes: unknown gene
Subsystem: aminopropanol phosphate biosynthesis II

1. 2-Aminoadipate 6-semialdehyde, EC 1.4.1.18
   2-Aminoadipate 6-semialdehyde -> H2O + H+ + delta1-Piperideine-6-L-carboxylate  (cytosol_0)
   Genes: unknown gene
Subsystem: Tropane, piperidine and pyridine alkaloid biosynthesis

1. Squalene synthase, EC 2.5.1.21
   NADP + 2 PPi + Supraene -> NADPH + H+ + 2 Farnesyldiphosphate  (cytosol_0)
   Genes: unknown gene
Subsystem: superpathway of ergosterol biosynthesis I

1. UDP-N-acetyl-D-mannosamine:N-acetyl-beta-D-, EC 2.4.1.187
   UDP-N-acetyl-D-mannosamine + Undecaprenyl diphospho N-acetyl-glucosamine -> UDP + N-Acetyl-beta-D-mannosaminyl-1,4-N-acetyl-D- glucosaminyldiphosphoundecaprenol  (cytosol_0)
   Genes: unknown gene
Subsystem: poly(ribitol phosphate) wall teichoic acid biosynthesis I (B. subtilis)

1. (S)-3-methyl-2-oxopentanoate:NAD+ 2-oxidoreductase, EC 1.2.1.-, 1.2.1.25
   NAD + CoA + 3MOP -> NADH + CO2 + 2-Methylbutyryl-CoA  (cytosol_0)
   Genes: unknown gene
Subsystem: L-isoleucine degradation I

1. UDP-N-acetylglucosamine:undecaprenylphosphate N-acetylglucosamine -1-phosphate transferase, EC 2.7.8.33
   UDP-N-acetylglucosamine + Undecaprenylphosphate -> UMP + Undecaprenyl diphospho N-acetyl-glucosamine  (cytosol_0)
   Genes: unknown gene
Subsystem: enterobacterial common antigen biosynthesis

1. (S)-2,3-Epoxysqualene mutase (cyclizing, lanosterol-forming), EC 5.4.99.7
   Lanosterol -> Squalene 2,3-oxide  (cytosol_0)
   Genes: unknown gene
2. Squalene,hydrogen-donor:oxygen oxidoreductase (2,3-epoxidizing), EC 1.14.13.132, 1.14.99.7
   H2O + NADP + Squalene 2,3-oxide -> NADPH + O2 + H+ + Supraene  (cytosol_0)
   Genes: unknown gene
Subsystem: Steroid biosynthesis

1. 4-Methyl-2-oxopentanoate:NAD+ oxidoreductase, EC 1.2.1.25
   NAD + CoA + 4MOP -> NADH + CO2 + Isovaleryl-CoA  (cytosol_0)
   Genes: unknown gene
Subsystem: L-leucine degradation I